A KEGG organism pathway
Organism: Rhododendron vialii (Eukaryotes > Plants > Eudicots > Heath family) (part 4 of 13)
The steps and any description are KEGG's general ones. This genome's genes are matched to them by orthology.

[Reaction sequence 26]
3) Isocitrate <=> 2-Oxoglutarate. Isocitrate + NADP+ <=> Oxalosuccinate + NADPH + H+ (R01899, EC 1.1.1.42). Catalysed by isocitrate dehydrogenase: 131298319, 131298858, 131302691. Then: Oxalosuccinate <=> 2-Oxoglutarate + CO2 (R00268, EC 1.1.1.42). Catalysed by isocitrate dehydrogenase: 131298319, 131298858, 131302691. Alternatively: Isocitrate + NADP+ <=> 2-Oxoglutarate + CO2 + NADPH + H+ (R00267, EC 1.1.1.42). Catalysed by isocitrate dehydrogenase: 131298319, 131298858, 131302691. Alternatively: Isocitrate + NAD+ <=> 2-Oxoglutarate + CO2 + NADH + H+ (R00709, EC 1.1.1.41). Catalysed by isocitrate dehydrogenase (NAD+): 131299083, 131302637, 131324736, 131325539, 131325751.

[Reaction sequence 27]
1) D-Fructose 6-phosphate <=> D-Mannose 6-phosphate. D-Mannose 6-phosphate <=> D-Fructose 6-phosphate (R00772, EC 5.3.1.8). Catalysed by mannose-6-phosphate isomerase: 131298966, 131304643.
2) D-Mannose 6-phosphate <=> D-Mannose 1-phosphate (R01818, EC 5.4.2.8). Catalysed by phosphomannomutase: 131333304.
3) D-Mannose 1-phosphate <=> GDP-mannose. GTP + D-Mannose 1-phosphate <=> Diphosphate + GDP-mannose (R00885, EC 2.7.7.13). Catalysed by mannose-1-phosphate guanylyltransferase: 131300112, 131304118, 131310933, 131320456.
4) GDP-mannose <=> GDP-L-galactose (R00889, EC 5.1.3.18). Catalysed by GDP-D-mannose 3', 5'-epimerase: 131316810, 131333403.
5) GDP-L-galactose <=> beta-L-Galactose 1-phosphate. GDP-L-galactose + D-Mannose 1-phosphate <=> beta-L-Galactose 1-phosphate + GDP-mannose (R07678, EC 2.7.7.69). Catalysed by GDP-L-galactose phosphorylase: 131303305, 131329579.
6) beta-L-Galactose 1-phosphate <=> L-Galactose. beta-L-Galactose 1-phosphate + H2O <=> L-Galactose + Orthophosphate (R07674, EC 3.1.3.93). Catalysed by inositol-phosphate phosphatase / L-galactose 1-phosphate phosphatase: 131310556, 131312893; inositol-phosphate phosphatase / L-galactose 1-phosphate phosphatase / histidinol-phosphatase: 131307958, 131325178.
7) L-Galactose <=> L-Galactono-1,4-lactone. L-Galactose + NAD+ <=> L-Galactono-1,4-lactone + NADH + H+ (R07675, EC 1.1.1.316). Catalysed by L-galactose dehydrogenase: 131307255.
8) L-Galactono-1,4-lactone <=> Ascorbate. L-Galactono-1,4-lactone + 2 Ferricytochrome c <=> Ascorbate + 2 Ferrocytochrome c + 2 H+ (R00640, EC 1.3.2.3). Catalysed by L-galactono-1,4-lactone dehydrogenase: 131318620.

[Reaction sequence 28 (genes listed for only part of it)]
1) L-Aspartate <=> 4-Phospho-L-aspartate. Reaction R00480 (131298445, 131311406, 131320895, 131326290), as in step 1 of reaction sequence 24.
2) 4-Phospho-L-aspartate <=> L-Aspartate 4-semialdehyde. Reaction R02291 (131301731), as in step 2 of reaction sequence 24.
3) L-Aspartate 4-semialdehyde <=> L-Homoserine. L-Homoserine + NAD+ <=> L-Aspartate 4-semialdehyde + NADH + H+ (R01773, EC 1.1.1.3). Catalysed by bifunctional aspartokinase / homoserine dehydrogenase 1: 131320895, 131326290. Alternatively: L-Homoserine + NADP+ <=> L-Aspartate 4-semialdehyde + NADPH + H+ (R01775, EC 1.1.1.3). Catalysed by bifunctional aspartokinase / homoserine dehydrogenase 1: 131320895, 131326290.
4) L-Homoserine <=> O-Succinyl-L-homoserine. Reaction R01777. No gene is listed for this step.
5) O-Succinyl-L-homoserine <=> L-Cystathionine. Reaction R03260. No gene is listed for this step.
6) From the product of step 3: L-Homoserine <=> O-Phospho-L-homoserine. ATP + L-Homoserine <=> ADP + O-Phospho-L-homoserine (R01771, EC 2.7.1.39). Catalysed by homoserine kinase: 131321070.
7) O-Phospho-L-homoserine <=> L-Cystathionine. O-Phospho-L-homoserine + L-Cysteine <=> L-Cystathionine + Orthophosphate (R13363, EC 2.5.1.160). Catalysed by plant cystathionine gamma-synthase: 131335105.
8) L-Cystathionine <=> L-Homocysteine. L-Cystathionine + H2O <=> L-Homocysteine + Ammonia + Pyruvate (R01286, EC 4.4.1.13). Catalysed by cysteine-S-conjugate beta-lyase: 131319154.
9) L-Homocysteine <=> L-Methionine. 5-Methyltetrahydropteroyltri-L-glutamate + L-Homocysteine <=> Tetrahydropteroyltri-L-glutamate + L-Methionine (R04405, EC 2.1.1.14). Catalysed by 5-methyltetrahydropteroyltriglutamate--homocysteine methyltransferase: 131312479, 131318484, 131321079.

[Reaction sequence 29]
1) Geranylgeranyl diphosphate <=> ent-Copalyl diphosphate (R02068, EC 5.5.1.13). Catalysed by ent-copalyl diphosphate synthase: 131314400, 131314402, 131314403, 131323816.
2) ent-Copalyl diphosphate <=> ent-Kaurene. ent-Copalyl diphosphate <=> ent-Kaurene + Diphosphate (R05092, EC 4.2.3.19). Catalysed by ent-kaurene synthase: 131329521.
3) ent-Kaurene <=> Kaur-16-en-18-ol. ent-Kaurene + [Reduced NADPH---hemoprotein reductase] + Oxygen <=> Kaur-16-en-18-ol + [Oxidized NADPH---hemoprotein reductase] + H2O (R06291, EC 1.14.14.86). Catalysed by ent-kaurene oxidase: 131332479.
4) Kaur-16-en-18-ol <=> Kaur-16-en-18-al. Kaur-16-en-18-ol + [Reduced NADPH---hemoprotein reductase] + Oxygen <=> Kaur-16-en-18-al + [Oxidized NADPH---hemoprotein reductase] + 2 H2O (R06292, EC 1.14.14.86). Catalysed by ent-kaurene oxidase: 131332479.
5) Kaur-16-en-18-al <=> Kaur-16-en-18-oic acid. Kaur-16-en-18-al + [Reduced NADPH---hemoprotein reductase] + Oxygen <=> Kaur-16-en-18-oic acid + [Oxidized NADPH---hemoprotein reductase] + H2O (R06293, EC 1.14.14.86). Catalysed by ent-kaurene oxidase: 131332479.
6) Kaur-16-en-18-oic acid <=> ent-7alpha-Hydroxykaur-16-en-19-oic acid. Kaur-16-en-18-oic acid + [Reduced NADPH---hemoprotein reductase] + Oxygen <=> ent-7alpha-Hydroxykaur-16-en-19-oic acid + [Oxidized NADPH---hemoprotein reductase] + H2O (R06294, EC 1.14.14.107). Catalysed by ent-kaurenoic acid monooxygenase: 131334167.
7) ent-7alpha-Hydroxykaur-16-en-19-oic acid <=> Gibberellin A12 aldehyde. ent-7alpha-Hydroxykaur-16-en-19-oic acid + [Reduced NADPH---hemoprotein reductase] + Oxygen <=> Gibberellin A12 aldehyde + [Oxidized NADPH---hemoprotein reductase] + 2 H2O (R06295, EC 1.14.14.107). Catalysed by ent-kaurenoic acid monooxygenase: 131334167.
8) Gibberellin A12 aldehyde <=> Gibberellin A12. Gibberellin A12 aldehyde + [Reduced NADPH---hemoprotein reductase] + Oxygen <=> Gibberellin A12 + [Oxidized NADPH---hemoprotein reductase] + H2O (R06297, EC 1.14.14.107). Catalysed by ent-kaurenoic acid monooxygenase: 131334167.

[Reaction sequence 30]
1) Gibberellin A12 <=> Gibberellin A15 open lactone. Gibberellin A12 + 2-Oxoglutarate + Oxygen <=> Gibberellin A15 open lactone + Succinate + CO2 (R06322, EC 1.14.11.12). Catalysed by gibberellin-44 dioxygenase: 131319011, 131333046, 131334153.
2) Gibberellin A15 open lactone <=> Gibberellin A24. Gibberellin A15 open lactone + 2-Oxoglutarate + Oxygen <=> Gibberellin A24 + Succinate + CO2 + H2O (R06323, EC 1.14.11.12). Catalysed by gibberellin-44 dioxygenase: 131319011, 131333046, 131334153.
3) Gibberellin A24 <=> Gibberellin A9. Gibberellin A24 <=> Gibberellin A9 + CO2 (R06326, EC 1.14.11.12). Catalysed by gibberellin-44 dioxygenase: 131319011, 131333046, 131334153.
4) Gibberellin A9 <=> Gibberellin A4. Gibberellin A9 + 2-Oxoglutarate + Oxygen <=> Gibberellin A4 + Succinate + CO2 (R06336, EC 1.14.11.15). Catalysed by gibberellin 3beta-dioxygenase: 131309797, 131315594, 131335463.
5) New starting compound: Gibberellin A53 <=> Gibberellin A44 diacid. Gibberellin A53 + 2-Oxoglutarate + Oxygen <=> Gibberellin A44 diacid + Succinate + CO2 (R05097, EC 1.14.11.12). Catalysed by gibberellin-44 dioxygenase: 131319011, 131333046, 131334153.
6) Gibberellin A44 diacid <=> Gibberellin A19. Gibberellin A44 diacid + 2-Oxoglutarate + Oxygen <=> Gibberellin A19 + Succinate + CO2 + H2O (R03806, EC 1.14.11.12). Catalysed by gibberellin-44 dioxygenase: 131319011, 131333046, 131334153.
7) Gibberellin A19 <=> Gibberellin A20. Gibberellin A19 + 2 2-Oxoglutarate + 2 Oxygen <=> Gibberellin A20 + 3 CO2 + 2 Succinate + H2O (R03807, EC 1.14.11.12). Catalysed by gibberellin-44 dioxygenase: 131319011, 131333046, 131334153.
8) Gibberellin A20 <=> Gibberellin A1. Gibberellin A20 + 2-Oxoglutarate + Oxygen <=> Gibberellin A1 + Succinate + CO2 (R03009, EC 1.14.11.15). Catalysed by gibberellin 3beta-dioxygenase: 131309797, 131315594, 131335463.

[Reaction sequence 31]
1) Phosphoenolpyruvate + D-Erythrose 4-phosphate <=> 2-Dehydro-3-deoxy-D-arabino-heptonate 7-phosphate. Phosphoenolpyruvate + D-Erythrose 4-phosphate + H2O <=> 2-Dehydro-3-deoxy-D-arabino-heptonate 7-phosphate + Orthophosphate (R01826, EC 2.5.1.54). Catalysed by 3-deoxy-7-phosphoheptulonate synthase: 131298230, 131298231, 131325725, 131328875, 131332184.
2) 2-Dehydro-3-deoxy-D-arabino-heptonate 7-phosphate <=> 3-Dehydroquinate. 2-Dehydro-3-deoxy-D-arabino-heptonate 7-phosphate <=> 3-Dehydroquinate + Orthophosphate (R03083, EC 4.2.3.4). Catalysed by 3-dehydroquinate synthase: 131298356.
3) 3-Dehydroquinate <=> 3-Dehydroshikimate. 3-Dehydroquinate <=> 3-Dehydroshikimate + H2O (R03084, EC 4.2.1.10). Catalysed by 3-dehydroquinate dehydratase / shikimate dehydrogenase: 131315147, 131316836, 131332297, 131334866, 131334867.
4) 3-Dehydroshikimate <=> Shikimate. Shikimate + NADP+ <=> 3-Dehydroshikimate + NADPH + H+ (R02413, EC 1.1.1.25). Catalysed by 3-dehydroquinate dehydratase / shikimate dehydrogenase: 131315147, 131316836, 131332297, 131334866, 131334867.
5) Shikimate <=> Shikimate 3-phosphate. ATP + Shikimate <=> ADP + Shikimate 3-phosphate (R02412, EC 2.7.1.71). Catalysed by shikimate kinase: 131303295, 131306558.
6) Shikimate 3-phosphate <=> 5-O-(1-Carboxyvinyl)-3-phosphoshikimate. Phosphoenolpyruvate + Shikimate 3-phosphate <=> Orthophosphate + 5-O-(1-Carboxyvinyl)-3-phosphoshikimate (R03460, EC 2.5.1.19). Catalysed by 3-phosphoshikimate 1-carboxyvinyltransferase: 131324759, 131333178.
7) 5-O-(1-Carboxyvinyl)-3-phosphoshikimate <=> Chorismate. 5-O-(1-Carboxyvinyl)-3-phosphoshikimate <=> Chorismate + Orthophosphate (R01714, EC 4.2.3.5). Catalysed by chorismate synthase: 131300626.

[Reaction sequence 32 (genes listed for only part of it)]
1) Campesterol <=> 22alpha-Hydroxy-campesterol. Campesterol + Oxygen + [Reduced NADPH---hemoprotein reductase] <=> 22alpha-Hydroxy-campesterol + [Oxidized NADPH---hemoprotein reductase] + H2O (R07445, EC 1.14.14.178). Catalysed by steroid 22S-hydroxylase: 131336713; steroid 22S-hydroxylase: 131304095, 131330247.
2) 22alpha-Hydroxy-campesterol <=> (22S)-22-Hydroxycampest-4-en-3-one. 22alpha-Hydroxy-campesterol + [Reduced NADPH---hemoprotein reductase] + Oxygen <=> (22S)-22-Hydroxycampest-4-en-3-one + [Oxidized NADPH---hemoprotein reductase] + 2 H2O (R07446, EC 1.14.19.79). Catalysed by 3beta,22alpha-dihydroxysteroid 3-dehydrogenase: 131320543.
3) (22S)-22-Hydroxycampest-4-en-3-one <=> 22alpha-Hydroxy-5alpha-campestan-3-one. (22S)-22-Hydroxycampest-4-en-3-one + NADPH + H+ <=> 22alpha-Hydroxy-5alpha-campestan-3-one + NADP+ (R07447, EC 1.3.1.22). Catalysed by steroid 5-alpha-reductase: 131325959.
4) 22alpha-Hydroxy-5alpha-campestan-3-one <=> 3-Dehydro-6-deoxoteasterone. 22alpha-Hydroxy-5alpha-campestan-3-one + [Reduced NADPH---hemoprotein reductase] + Oxygen <=> 3-Dehydro-6-deoxoteasterone + [Oxidized NADPH---hemoprotein reductase] + H2O (R07791, EC 1.14.14.147). Catalysed by 3-epi-6-deoxocathasterone 23-monooxygenase: 131303225; 3-epi-6-deoxocathasterone 23-monooxygenase: 131309902, 131335824.
5) 3-Dehydro-6-deoxoteasterone <=> 6-Deoxotyphasterol. Reaction R07473. No gene is listed for this step.
6) 6-Deoxotyphasterol <=> 6-Deoxocastasterone. 6-Deoxotyphasterol + NADPH + H+ + Oxygen <=> 6-Deoxocastasterone + NADP+ + H2O (R07474, EC 1.14.-.-). Catalysed by typhasterol/6-deoxotyphasterol 2alpha-hydroxylase: 131335811.
7) 6-Deoxocastasterone <=> 6alpha-Hydroxycastasterone. 6-Deoxocastasterone + Oxygen + [Reduced NADPH---hemoprotein reductase] <=> 6alpha-Hydroxycastasterone + H2O + [Oxidized NADPH---hemoprotein reductase] (R07450, EC 1.14.14.179). Catalysed by brassinosteroid 6-oxygenase: 131301037, 131304513, 131336204.
8) 6alpha-Hydroxycastasterone <=> Castasterone. 6alpha-Hydroxycastasterone + Oxygen + [Reduced NADPH---hemoprotein reductase] <=> Castasterone + 2 H2O + [Oxidized NADPH---hemoprotein reductase] (R07451, EC 1.14.14.179). Catalysed by brassinosteroid 6-oxygenase: 131301037, 131304513, 131336204.

[Reaction sequence 33]
1) Acetyl-CoA <=> Acetoacetyl-CoA. Reaction R00238 (131315183, 131323429, 131330398, 131300387, 131314168, 131318021), as in step 28 of reaction sequence 2.
2) Acetoacetyl-CoA + Acetyl-CoA <=> (S)-3-Hydroxy-3-methylglutaryl-CoA. (S)-3-Hydroxy-3-methylglutaryl-CoA + CoA <=> Acetyl-CoA + H2O + Acetoacetyl-CoA (R01978, EC 2.3.3.10). Catalysed by hydroxymethylglutaryl-CoA synthase: 131331841.
3) (S)-3-Hydroxy-3-methylglutaryl-CoA <=> (R)-Mevalonate. (R)-Mevalonate + CoA + 2 NADP+ <=> (S)-3-Hydroxy-3-methylglutaryl-CoA + 2 NADPH + 2 H+ (R02082, EC 1.1.1.34). Catalysed by hydroxymethylglutaryl-CoA reductase (NADPH): 131299050, 131304380, 131307834, 131330784.
4) (R)-Mevalonate <=> (R)-5-Phosphomevalonate. ATP + (R)-Mevalonate <=> ADP + (R)-5-Phosphomevalonate (R02245, EC 2.7.1.36). Catalysed by mevalonate kinase: 131333322.
5) (R)-5-Phosphomevalonate <=> (R)-5-Diphosphomevalonate. ATP + (R)-5-Phosphomevalonate <=> ADP + (R)-5-Diphosphomevalonate (R03245, EC 2.7.4.2). Catalysed by phosphomevalonate kinase: 131308225, 131333799.
6) (R)-5-Diphosphomevalonate <=> Isopentenyl diphosphate. ATP + (R)-5-Diphosphomevalonate <=> ADP + Orthophosphate + Isopentenyl diphosphate + CO2 (R01121, EC 4.1.1.33). Catalysed by diphosphomevalonate decarboxylase: 131300633, 131318446.
7) Isopentenyl diphosphate <=> Dimethylallyl diphosphate. Reaction R01123 (131301087), as in step 8 of reaction sequence 23.

[Reaction sequence 34]
1) Chorismate <=> Anthranilate. Chorismate + Ammonia <=> Anthranilate + Pyruvate + H2O (R00985, EC 4.1.3.27). Catalysed by anthranilate synthase component I: 131314334, 131320528; anthranilate synthase component II: 131300795. Alternatively: Chorismate + L-Glutamine <=> Anthranilate + Pyruvate + L-Glutamate (R00986, EC 4.1.3.27). Catalysed by anthranilate synthase component I: 131314334, 131320528; anthranilate synthase component II: 131300795.
2) Anthranilate <=> N-(5-Phospho-D-ribosyl)anthranilate. N-(5-Phospho-D-ribosyl)anthranilate + Diphosphate <=> Anthranilate + 5-Phospho-alpha-D-ribose 1-diphosphate (R01073, EC 2.4.2.18). Catalysed by anthranilate phosphoribosyltransferase: 131304819, 131332984, 131335858.
3) N-(5-Phospho-D-ribosyl)anthranilate <=> 1-(2-Carboxyphenylamino)-1-deoxy-D-ribulose 5-phosphate (R03509, EC 5.3.1.24). Catalysed by phosphoribosylanthranilate isomerase: 131320561.
4) 1-(2-Carboxyphenylamino)-1-deoxy-D-ribulose 5-phosphate <=> Indoleglycerol phosphate. 1-(2-Carboxyphenylamino)-1-deoxy-D-ribulose 5-phosphate <=> Indoleglycerol phosphate + CO2 + H2O (R03508, EC 4.1.1.48). Catalysed by indole-3-glycerol phosphate synthase: 131323445.
5) Indoleglycerol phosphate <=> L-Tryptophan. L-Serine + Indoleglycerol phosphate <=> L-Tryptophan + D-Glyceraldehyde 3-phosphate + H2O (R02722, EC 4.2.1.20). Catalysed by tryptophan synthase alpha chain: 131313687; tryptophan synthase beta chain: 131313453, 131314006, 131321704, 131330456; tryptophan synthase beta chain: 131336055.

[Reaction sequence 35]
1) L-Glutamate <=> N-Acetyl-L-glutamate. Acetyl-CoA + L-Glutamate <=> CoA + N-Acetyl-L-glutamate (R00259, EC 2.3.1.1). Catalysed by glutamate N-acetyltransferase / amino-acid N-acetyltransferase: 131322819; amino-acid N-acetyltransferase: 131304022, 131336445.
2) N-Acetyl-L-glutamate <=> N-Acetyl-L-glutamate 5-phosphate. ATP + N-Acetyl-L-glutamate <=> ADP + N-Acetyl-L-glutamate 5-phosphate (R02649, EC 2.7.2.8). Catalysed by acetylglutamate kinase: 131332854.
3) N-Acetyl-L-glutamate 5-phosphate <=> N-Acetyl-L-glutamate 5-semialdehyde. N-Acetyl-L-glutamate 5-semialdehyde + Orthophosphate + NADP+ <=> N-Acetyl-L-glutamate 5-phosphate + NADPH + H+ (R03443, EC 1.2.1.38). Catalysed by N-acetyl-gamma-glutamyl-phosphate reductase: 131326739.
4) N-Acetyl-L-glutamate 5-semialdehyde <=> N-Acetylornithine. N-Acetylornithine + 2-Oxoglutarate <=> N-Acetyl-L-glutamate 5-semialdehyde + L-Glutamate (R02283, EC 2.6.1.11). Catalysed by acetylornithine aminotransferase: 131312096, 131318855.
5) N-Acetylornithine <=> L-Ornithine. N-Acetylornithine + H2O <=> Acetate + L-Ornithine (R00669, EC 3.5.1.14, 3.5.1.16). Catalysed by acetylornithine deacetylase: 131307198; aminoacylase: 131307543, 131307839. Alternatively: N-Acetylornithine + L-Glutamate <=> L-Ornithine + N-Acetyl-L-glutamate (R02282, EC 2.3.1.35). Catalysed by glutamate N-acetyltransferase / amino-acid N-acetyltransferase: 131322819.

[Reaction sequence 36]
1) Uracil <=> 5,6-Dihydrouracil. 5,6-Dihydrouracil + NADP+ <=> Uracil + NADPH + H+ (R00978, EC 1.3.1.2). Catalysed by dihydropyrimidine dehydrogenase (NADP+): 131335991.
2) 5,6-Dihydrouracil <=> 3-Ureidopropionate. 5,6-Dihydrouracil + H2O <=> 3-Ureidopropionate (R02269, EC 3.5.2.2). Catalysed by dihydropyrimidinase: 131312549.
3) 3-Ureidopropionate <=> beta-Alanine. 3-Ureidopropionate + H2O <=> beta-Alanine + CO2 + Ammonia (R00905, EC 3.5.1.6). Catalysed by beta-ureidopropionase: 131308569.
4) New starting compound: Thymine <=> (R)-5,6-Dihydrothymine. (R)-5,6-Dihydrothymine + NADP+ <=> Thymine + NADPH + H+ (R01415, EC 1.3.1.2). Catalysed by dihydropyrimidine dehydrogenase (NADP+): 131335991.
5) (R)-5,6-Dihydrothymine <=> (R)-3-Ureidoisobutyrate. (R)-5,6-Dihydrothymine + H2O <=> (R)-3-Ureidoisobutyrate (R03055, EC 3.5.2.2). Catalysed by dihydropyrimidinase: 131312549.
6) (R)-3-Ureidoisobutyrate <=> (R)-3-Amino-2-methylpropanoate. (R)-3-Ureidoisobutyrate + H2O <=> (R)-3-Amino-2-methylpropanoate + CO2 + Ammonia (R04666, EC 3.5.1.6). Catalysed by beta-ureidopropionase: 131308569.

[Reaction sequence 37]
1) Acetyl-CoA + Oxaloacetate <=> Citrate. Reaction R00351 (131329945, 131334251), as in step 1 of reaction sequence 26.
2) Citrate <=> cis-Aconitate. Reaction R01325 (131322390, 131330488, 131330647), as in step 2 of reaction sequence 26.
3) cis-Aconitate <=> Isocitrate. Reaction R01900 (131322390, 131330488, 131330647), as in step 2 of reaction sequence 26.
4) Isocitrate <=> Glyoxylate. Isocitrate <=> Succinate + Glyoxylate (R00479, EC 4.1.3.1). Catalysed by isocitrate/methylisocitrate lyase: 131330657.
5) Acetyl-CoA + Glyoxylate <=> (S)-Malate. (S)-Malate + CoA <=> Acetyl-CoA + H2O + Glyoxylate (R00472, EC 2.3.3.9). Catalysed by malate synthase: 131310935.
6) (S)-Malate <=> Oxaloacetate. (S)-Malate + NAD+ <=> Oxaloacetate + NADH + H+ (R00342, EC 1.1.1.37). Catalysed by malate dehydrogenase: 131315513, 131331767, 131331768; malate dehydrogenase: 131304207, 131307258, 131323386, 131325985, 131331547.

[Reaction sequence 38]
1) Phosphoenolpyruvate <=> Oxaloacetate. Orthophosphate + Oxaloacetate <=> H2O + Phosphoenolpyruvate + CO2 (R00345, EC 4.1.1.31). Catalysed by phosphoenolpyruvate carboxylase: 131300866, 131321745, 131323397, 131331530.
2) Oxaloacetate <=> L-Aspartate. L-Aspartate + 2-Oxoglutarate <=> Oxaloacetate + L-Glutamate (R00355, EC 2.6.1.1). Catalysed by aspartate aminotransferase, chloroplastic: 131331836; aspartate aminotransferase, cytoplasmic: 131315564; aspartate aminotransferase, mitochondrial: 131330056.
3) L-Aspartate <=> Oxaloacetate. Reaction R00355 (131331836, 131315564, 131330056), as in step 2 of reaction sequence 38.
4) Oxaloacetate <=> (S)-Malate. Reaction R00342 (131315513, 131331767, 131331768, 131304207, 131307258, 131323386, 131325985, 131331547), as in step 6 of reaction sequence 37.
5) (S)-Malate <=> Pyruvate. (S)-Malate + NAD+ <=> Pyruvate + CO2 + NADH + H+ (R00214, EC 1.1.1.39). Catalysed by malate dehydrogenase (decarboxylating): 131332264, 131333297.
6) Pyruvate <=> L-Alanine. L-Alanine + 2-Oxoglutarate <=> Pyruvate + L-Glutamate (R00258, EC 2.6.1.2). Catalysed by alanine transaminase: 131335541; glutamate--glyoxylate aminotransferase: 131310195.
7) L-Alanine <=> Pyruvate. Reaction R00258 (131335541, 131310195), as in step 6 of reaction sequence 38.
8) Pyruvate <=> Phosphoenolpyruvate. ATP + Pyruvate + Orthophosphate <=> AMP + Phosphoenolpyruvate + Diphosphate (R00206, EC 2.7.9.1). Catalysed by pyruvate, orthophosphate dikinase: 131313533, 131322650.

[Reaction sequence 39]
1) UDP <=> dUDP. Reaction R02018 (131303241, 131311136, 131321674), as in step 7 of reaction sequence 25.
2) dUDP <=> dUTP. Reaction R02331 (131311566, 131317910, 131333496, 131334455), as in step 8 of reaction sequence 25.
3) dUTP <=> dUMP. dUTP + H2O <=> dUMP + Diphosphate (R02100, EC 3.6.1.23). Catalysed by dUTP diphosphatase: 131331051, 131333035.
4) dUMP <=> dTMP. dUMP + 5,10-Methylenetetrahydrofolate <=> Dihydrofolate + dTMP (R02101, EC 2.1.1.45). Catalysed by dihydrofolate reductase / thymidylate synthase: 131307945, 131319431.
5) dTMP <=> dTDP. ATP + dTMP <=> ADP + dTDP (R02094, EC 2.7.4.9). Catalysed by dTMP kinase: 131304342, 131336127.
6) dTDP <=> dTTP. ATP + dTDP <=> ADP + dTTP (R02093, EC 2.7.4.6). Catalysed by nucleoside-diphosphate kinase: 131311566, 131317910, 131333496, 131334455.

[Reaction sequence 40]
1) IMP <=> Xanthosine 5'-phosphate. IMP + NAD+ + H2O <=> Xanthosine 5'-phosphate + NADH + H+ (R01130, EC 1.1.1.205). Catalysed by IMP dehydrogenase: 131302465, 131319289.
2) Xanthosine 5'-phosphate <=> GMP. ATP + Xanthosine 5'-phosphate + Ammonia <=> AMP + Diphosphate + GMP (R01230, EC 6.3.5.2). Catalysed by GMP synthase (glutamine-hydrolysing): 131316132. Alternatively: ATP + Xanthosine 5'-phosphate + L-Glutamine + H2O <=> AMP + Diphosphate + GMP + L-Glutamate (R01231, EC 6.3.5.2). Catalysed by GMP synthase (glutamine-hydrolysing): 131316132.
3) GMP <=> GDP. ATP + GMP <=> ADP + GDP (R00332, EC 2.7.4.8). Catalysed by guanylate kinase: 131316300, 131319564.
4) GDP <=> GTP. ATP + GDP <=> ADP + GTP (R00330, EC 2.7.4.6). Catalysed by nucleoside-diphosphate kinase: 131311566, 131317910, 131333496, 131334455.

[Reaction sequence 41]
1) UMP <=> UDP. ATP + UMP <=> ADP + UDP (R00158, EC 2.7.4.14, 2.7.4.22). Catalysed by uridylate kinase: 131298112, 131304180; UMP-CMP kinase: 131315706, 131318779, 131319407, 131332319.
2) UDP <=> UTP. ATP + UDP <=> ADP + UTP (R00156, EC 2.7.4.6). Catalysed by nucleoside-diphosphate kinase: 131311566, 131317910, 131333496, 131334455.
3) UTP <=> CTP. ATP + UTP + Ammonia <=> ADP + Orthophosphate + CTP (R00571, EC 6.3.4.2). Catalysed by CTP synthase: 131313337, 131315028. Alternatively: ATP + UTP + L-Glutamine + H2O <=> ADP + Orthophosphate + CTP + L-Glutamate (R00573, EC 6.3.4.2). Catalysed by CTP synthase: 131313337, 131315028.
4) CTP <=> CDP. ATP + CDP <=> ADP + CTP (R00570, EC 2.7.4.6). Catalysed by nucleoside-diphosphate kinase: 131311566, 131317910, 131333496, 131334455.

[Reaction sequence 42]
1) L-Phenylalanine <=> trans-Cinnamate. Reaction R00697 (131314929, 131318698, 131324739), as in step 1 of reaction sequence 7.
2) trans-Cinnamate <=> 4-Coumarate. Reaction R02253 (131315374, 131334135), as in step 2 of reaction sequence 7.
3) 4-Coumarate <=> p-Coumaroyl-CoA. Reaction R01616 (131300962, 131308441, 131308451, 131308459, 131308468, 131308476, 131310929, 131311479, 131318458, 131333821, 131334890, 131335288, 131336474), as in step 4 of reaction sequence 7.
4) p-Coumaroyl-CoA <=> Naringenin chalcone. p-Coumaroyl-CoA + 3 Malonyl-CoA <=> Naringenin chalcone + 4 CoA + 3 CO2 (R01613, EC 2.3.1.74). Catalysed by chalcone synthase: 131298431, 131300368, 131300396, 131300881, 131300885, 131300886, 131306416, 131318026, 131328733.
5) Naringenin chalcone <=> Naringenin. Naringenin <=> Naringenin chalcone (R02446, EC 5.5.1.6). Catalysed by chalcone isomerase: 131308370, 131318761, 131319246, 131320644.

[Reaction sequence 43]
1) L-Tyrosine <=> 3-(4-Hydroxyphenyl)pyruvate. L-Tyrosine + 2-Oxoglutarate <=> 3-(4-Hydroxyphenyl)pyruvate + L-Glutamate (R00734, EC 2.6.1.1, 2.6.1.5, 2.6.1.9). Catalysed by aspartate aminotransferase, chloroplastic: 131331836; tyrosine aminotransferase: 131323362, 131324882, 131324883, 131329096; histidinol-phosphate aminotransferase: 131301293; aspartate aminotransferase, cytoplasmic: 131315564; aspartate aminotransferase, mitochondrial: 131330056; bifunctional aspartate aminotransferase and glutamate/aspartate-prephenate aminotransferase: 131298190, 131298191, 131324330.
2) 3-(4-Hydroxyphenyl)pyruvate <=> Homogentisate. 3-(4-Hydroxyphenyl)pyruvate + Oxygen <=> Homogentisate + CO2 (R02521, EC 1.13.11.27). Catalysed by 4-hydroxyphenylpyruvate dioxygenase: 131331971.
3) Homogentisate <=> 4-Maleylacetoacetate. Homogentisate + Oxygen <=> 4-Maleylacetoacetate (R02519, EC 1.13.11.5). Catalysed by homogentisate 1,2-dioxygenase: 131323378.
4) 4-Maleylacetoacetate <=> 4-Fumarylacetoacetate (R03181, EC 5.2.1.2). Catalysed by maleylacetoacetate isomerase: 131306320, 131306321, 131307072, 131333500.
5) 4-Fumarylacetoacetate <=> Acetoacetate + Fumarate. Acetoacetate + Fumarate <=> 4-Fumarylacetoacetate + H2O (R01364, EC 3.7.1.2). Catalysed by fumarylacetoacetase: 131312669.

[Reaction sequence 44]
1) L-Aspartate <=> Iminoaspartate. L-Aspartate + Oxygen <=> Iminoaspartate + Hydrogen peroxide (R00481, EC 1.4.3.16). Catalysed by L-aspartate oxidase: 131304843.
2) Iminoaspartate <=> Quinolinate. Quinolinate + 2 H2O + Orthophosphate <=> Iminoaspartate + Glycerone phosphate (R04292, EC 2.5.1.72). Catalysed by quinolinate synthase: 131310676.
3) Quinolinate <=> Nicotinate D-ribonucleotide. Nicotinate D-ribonucleotide + Diphosphate + CO2 <=> Quinolinate + 5-Phospho-alpha-D-ribose 1-diphosphate (R03348, EC 2.4.2.19). Catalysed by nicotinate-nucleotide pyrophosphorylase (carboxylating): 131316457.
4) Nicotinate D-ribonucleotide <=> Deamino-NAD+. ATP + Nicotinate D-ribonucleotide <=> Diphosphate + Deamino-NAD+ (R03005, EC 2.7.7.1, 2.7.7.18). Catalysed by nicotinamide mononucleotide adenylyltransferase: 131323155, 131329752.
5) Deamino-NAD+ <=> NAD+. ATP + Deamino-NAD+ + L-Glutamine + H2O <=> AMP + Diphosphate + NAD+ + L-Glutamate (R00257, EC 6.3.5.1). Catalysed by NAD+ synthase (glutamine-hydrolysing): 131334373.

[Reaction sequence 45]
1) Pantothenate <=> D-4'-Phosphopantothenate. ATP + Pantothenate <=> ADP + D-4'-Phosphopantothenate (R03018, EC 2.7.1.33). Catalysed by type II pantothenate kinase: 131310248.
2) D-4'-Phosphopantothenate <=> (R)-4'-Phosphopantothenoyl-L-cysteine. ATP + D-4'-Phosphopantothenate + L-Cysteine <=> AMP + Diphosphate + (R)-4'-Phosphopantothenoyl-L-cysteine (R04230, EC 6.3.2.51). Catalysed by phosphopantothenate---cysteine ligase (ATP): 131333522.
3) (R)-4'-Phosphopantothenoyl-L-cysteine <=> Pantetheine 4'-phosphate. (R)-4'-Phosphopantothenoyl-L-cysteine <=> Pantetheine 4'-phosphate + CO2 (R03269, EC 4.1.1.36). Catalysed by phosphopantothenoylcysteine decarboxylase: 131310985.
4) Pantetheine 4'-phosphate <=> Dephospho-CoA. ATP + Pantetheine 4'-phosphate <=> Diphosphate + Dephospho-CoA (R03035, EC 2.7.7.3). Catalysed by pantetheine-phosphate adenylyltransferase: 131297908.
5) Dephospho-CoA <=> CoA. ATP + Dephospho-CoA <=> ADP + CoA (R00130, EC 2.7.1.24). Catalysed by dephospho-CoA kinase: 131304100, 131315093.

[Reaction sequence 46]
1) Pimeloyl-[acyl-carrier protein] <=> 8-Amino-7-oxononanoate. Pimeloyl-[acyl-carrier protein] + L-Alanine <=> 8-Amino-7-oxononanoate + Acyl-carrier protein + CO2 (R10124, EC 2.3.1.47). Catalysed by 8-amino-7-oxononanoate synthase: 131319060.
2) New starting compound: Pimeloyl-CoA <=> 8-Amino-7-oxononanoate. Pimeloyl-CoA + L-Alanine <=> 8-Amino-7-oxononanoate + CoA + CO2 (R03210, EC 2.3.1.47). Catalysed by 8-amino-7-oxononanoate synthase: 131319060.
3) 8-Amino-7-oxononanoate <=> 7,8-Diaminononanoate. S-Adenosyl-L-methionine + 8-Amino-7-oxononanoate <=> S-Adenosyl-4-methylthio-2-oxobutanoate + 7,8-Diaminononanoate (R03231, EC 2.6.1.62). Catalysed by bifunctional dethiobiotin synthetase / spermidine---8-amino-7-oxononanoate transaminase: 131333758.
4) 7,8-Diaminononanoate <=> Dethiobiotin. ATP + 7,8-Diaminononanoate + CO2 <=> ADP + Orthophosphate + Dethiobiotin (R03182, EC 6.3.3.3). Catalysed by bifunctional dethiobiotin synthetase / spermidine---8-amino-7-oxononanoate transaminase: 131333758.
5) Dethiobiotin <=> Biotin. Dethiobiotin + Sulfur donor + 2 S-Adenosyl-L-methionine + 2 e- + 2 H+ <=> Biotin + 2 L-Methionine + 2 5'-Deoxyadenosine (R01078, EC 2.8.1.6). Catalysed by biotin synthase: 131300000.

[Reaction sequence 47]
1) Palmitoyl-CoA <=> 3-Dehydrosphinganine. Palmitoyl-CoA + L-Serine <=> 3-Dehydrosphinganine + CoA + CO2 (R01281, EC 2.3.1.50). Catalysed by serine palmitoyltransferase: 131303328, 131335226.
2) 3-Dehydrosphinganine <=> Sphinganine. Sphinganine + NADP+ <=> 3-Dehydrosphinganine + NADPH + H+ (R02978, EC 1.1.1.102). Catalysed by 3-dehydrosphinganine reductase: 131316734, 131321621.
3) Sphinganine <=> Dihydroceramide. Acyl-CoA + Sphinganine <=> CoA + Dihydroceramide (R06517, EC 2.3.1.291, 2.3.1.297). Catalysed by very-long-chain ceramide synthase: 131301372, 131310510, 131310512; ceramide synthase: 131326775.
4) Dihydroceramide <=> N-Acylsphingosine. Dihydroceramide + 2 Ferrocytochrome b5 + Oxygen + 2 H+ <=> N-Acylsphingosine + 2 Ferricytochrome b5 + 2 H2O (R06519, EC 1.14.19.17). Catalysed by sphingolipid 4-desaturase/C4-monooxygenase: 131312807.
5) N-Acylsphingosine <=> Sphingosine. N-Acylsphingosine + H2O <=> Fatty acid + Sphingosine (R01494, EC 3.5.1.23). Catalysed by neutral ceramidase: 131314370, 131326760.

[Reaction sequence 48]
1) (Glc)3 (GlcNAc)2 (Man)9 (Asn)1 <=> (Glc)2 (GlcNAc)2 (Man)9 (Asn)1. H2O + G00009 <=> beta-D-Glucose + G00171 (R05979, EC 3.2.1.106). Catalysed by mannosyl-oligosaccharide glucosidase: 131310071.

This pathway is Metabolic pathways - Rhododendron vialii.
KEGG pathway rvl01100
